One subsystem of Path2Models BMID000000140756, a genome-scale metabolic model of Bacteriovorax marinus (strain ATCC BAA-682 / DSM 15412 / SJ): 24 reactions and 36 genes.
The model assigns no subsystems; reactions are grouped by the KEGG pathway of their KEGG reaction, so a group may be only a fragment of its pathway. Arrows are two-way because the pipeline did not curate directions.

- D-fructofuranose 1,6-bisphosphate(4-) ⇌ D-glyceraldehyde 3-phosphate + glycerone phosphate in the intracellular. D-fructose-1,6-bisphosphate D-glyceraldehyde-3-phosphate-lyase (glycerone-phosphate-forming) (EC 4.1.2.13), encoded by BMS_1222 or MetaCyc_GJBX_1174_MONOMER.
- H(+) + D-fructofuranose 1,6-bisphosphate(4-) + ADP ⇌ ATP + beta-D-fructofuranose 6-phosphate(2-) in the intracellular. ATP:D-fructose-6-phosphate 1-phosphotransferase (EC 2.7.1.11), encoded by BMS_3041 or BMS_1546 or MetaCyc_GJBX_2892_MONOMER.
- H2O + D-fructofuranose 1,6-bisphosphate(4-) ⇌ beta-D-fructofuranose 6-phosphate(2-) + phosphate in the intracellular. D-Fructose-1,6-bisphosphate 1-phosphohydrolase (EC 3.1.3.11), encoded by BMS_1546 or BMS_3041 or MetaCyc_GJBX_1475_MONOMER.
- H(+) + NADH(2-) + oxaloacetate ⇌ NAD(+) + (S)-malate in the intracellular. (S)-malate:NAD+ oxidoreductase (EC 1.1.1.299, 1.1.1.37, 1.1.1.38), encoded by BMS_1465.
- H(+) + NADH(2-) + 3-phospho-hydroxypyruvate ⇌ 3-phospho-D-glycerate + NAD(+) in the intracellular. 3-Phospho-D-glycerate:NAD+ 2-oxidoreductase (EC 1.1.1.95), encoded by BMS_0397 or BMS_0514 or MetaCyc_GJBX_496_MONOMER.
- 3-phospho-D-glycerate ⇌ 2-phospho-D-glycerate in the intracellular. 2-Phospho-D-glycerate 2,3-phosphomutase (EC 5.4.2.1, 5.4.2.4), encoded by BMS_0442 or BMS_3040 or MetaCyc_GJBX_425_MONOMER or MetaCyc_GJBX_2891_MONOMER.
- H2O + phosphoenolpyruvate ⇌ 2-phospho-D-glycerate in the intracellular. 2-phospho-D-glycerate hydro-lyase (phosphoenolpyruvate-forming) (EC 4.2.1.11), encoded by BMS_1644 or MetaCyc_GJBX_1564_MONOMER.
- H(+) + NADH(2-) + S-formylglutathionate(1-) ⇌ S-(hydroxymethyl)glutathione(1-) + NAD(+) in the intracellular. S-(hydroxymethyl)glutathione dehydrogenase (EC 1.-.-.-, 1.1.1.284), encoded by BMS_1185.
- formaldehyde + glutathione ⇌ S-(hydroxymethyl)glutathione(1-) in the intracellular. S-(hydroxymethyl)glutathione synthase (EC 4.4.1.22), no gene assigned.
- H(+) + NADH(2-) + formaldehyde ⇌ methanol + NAD(+) in the intracellular. methanol:NAD+ oxidoreductase (EC 1.1.1.244), encoded by BMS_0880 or BMS_2488 or BMS_2832.
- hydrogen peroxide + formaldehyde ⇌ methanol + dioxygen in the intracellular. Methanol:oxygen oxidereductase (EC 1.1.3.13), encoded by BMS_0880 or BMS_2488 or BMS_2832.
- 2 H(+) + 2 ferrocytochrome c + formaldehyde ⇌ methanol + 2 ferricytochrome c in the intracellular. methanol:ferricytochrome-c oxidoreductase (EC 1.1.2.7), encoded by BMS_0880 or BMS_2488 or BMS_2832.
- 2-oxoglutarate + O-phospho-L-serine ⇌ 3-phospho-hydroxypyruvate + L-glutamate in the intracellular. 3-Phosphoserine:2-oxoglutarate aminotransferase (EC 2.6.1.52), encoded by BMS_2221 or MetaCyc_GJBX_2105_MONOMER.
- H2O + O-phospho-L-serine ⇌ L-serine + phosphate in the intracellular. O-phospho-L-serine phosphohydrolase (EC 3.1.3.2, 3.1.3.26, 3.1.3.3, 3.1.3.8), encoded by BMS_1543 or MetaCyc_GJBX_1472_MONOMER.
- (6R)-5,10-methylenetetrahydrofolate + H2O + glycine ⇌ L-serine + (6S)-5,6,7,8-tetrahydrofolate in the intracellular. 5,10-Methylenetetrahydrofolate:glycine hydroxymethyltransferase (EC 2.1.2.1), encoded by BMS_2795 or BMS_3344 or MetaCyc_GJBX_2658_MONOMER.
- H2O + glycine + 5,10-methylenetetrahydromethanopterin(3-) ⇌ L-serine + 5,6,7,8-tetrahydromethanopterin(3-) in the intracellular. 5,10-methylenetetrahydromethanopterin:glycine hydroxymethyltransferase (EC 2.1.2.-, 2.1.2.1), encoded by BMS_2795.
- L-serine + glyoxylate ⇌ glycine + 3-hydroxypyruvate in the intracellular. L-Serine:glyoxylate aminotransferase (EC 2.6.1.45), encoded by BMS_2795.
- H2O + S-formylglutathionate(1-) ⇌ H(+) + formate + glutathione in the intracellular. S-Formylglutathione hydrolase (EC 3.1.2.12), encoded by BMS_1184.
- H(+) + oxaloacetate + phosphate ⇌ CO(2) + H2O + phosphoenolpyruvate in the intracellular. phosphate:oxaloacetate carboxy-lyase (adding phosphate;phosphoenolpyruvate-forming) (EC 4.1.1.31), encoded by BMS_0443.
- H(+) + CO(2) + reduced ferredoxin + acetyl-CoA(4-) ⇌ CoA + oxidized ferredoxin + pyruvate in the intracellular. pyruvate:ferredoxin 2-oxidoreductase (CoA-acetylating) (EC 1.2.7.-, 1.2.7.1), encoded by BMS_0671 or BMS_2256.
- H2O + pyruvate + ATP ⇌ 2 H(+) + AMP + phosphoenolpyruvate + phosphate in the intracellular. ATP:pyruvate,water phosphotransferase (EC 2.7.9.2), encoded by BMS_0544 or BMS_2502.
- acetyl phosphate(2-) + ADP ⇌ acetate + ATP in the intracellular. ATP:acetate phosphotransferase (EC 2.7.2.1, 2.7.2.15), no gene assigned.
- diphosphate(3-) + AMP + acetyl-CoA(4-) ⇌ CoA + acetate + ATP in the intracellular. Acetate:CoA ligase (AMP-forming) (EC 6.2.1.1), encoded by BMS_0987 or MetaCyc_GJBX_945_MONOMER.
- CoA + acetyl phosphate(2-) ⇌ acetyl-CoA(4-) + phosphate in the intracellular. acetyl-CoA:phosphate acetyltransferase (EC 2.3.1.8), encoded by MetaCyc_GJBX_479_MONOMER.

Genes: BMS_1222, MetaCyc_GJBX_1174_MONOMER, BMS_1644, MetaCyc_GJBX_1564_MONOMER, BMS_0442, BMS_3040, MetaCyc_GJBX_425_MONOMER, MetaCyc_GJBX_2891_MONOMER, BMS_3041, BMS_1546, MetaCyc_GJBX_2892_MONOMER, MetaCyc_GJBX_1475_MONOMER, BMS_0987, MetaCyc_GJBX_945_MONOMER, BMS_1465, BMS_0397, BMS_0514, MetaCyc_GJBX_496_MONOMER, BMS_2221, MetaCyc_GJBX_2105_MONOMER, BMS_1543, MetaCyc_GJBX_1472_MONOMER, BMS_2795, BMS_3344, MetaCyc_GJBX_2658_MONOMER, BMS_0544, BMS_2502, BMS_1184, BMS_1185, BMS_0880, BMS_2488, BMS_2832, BMS_0671, BMS_2256, BMS_0443, MetaCyc_GJBX_479_MONOMER

Subsystem: Methane metabolism